Lipoic acid metabolism in Saccharomyces cerevisiae S288C
Subsystem of Model Exported from COBRA Toolbox (hongzhonglu/yeast_GEM_multi_omics_analysis), a genome-scale metabolic model of Saccharomyces cerevisiae S288C. It holds 6 reactions and 3 genes.

1. Putative lipoate-protein ligase A (EC 6.3.1.20) (Altered inheritance rate of mitochondria protein 22) (r_4256)
   ATP + H+ + (R)-Lipoate → diphosphate + Lipoyl-AMP  (cytoplasm)
   Genes: AIM22 [YJL046W]
   Note: added after new annotation (PR #142)

2. [lipoyl-carrier protein]-L-lysine:lipoate ligase (AMP-forming) (r_4258)
   ATP + (R)-Lipoate + Apoprotein → AMP + diphosphate + Protein N6-(lipoyl)lysine  (cytoplasm)
   Genes: AIM22 [YJL046W]
   Note: added after new annotation (PR #142)

3. octanoyl-[acp]:protein N6-octanoyltransferase (r_4280)
   octanoyl-ACP + Apoprotein ⇌ ACP1 + Protein N6-(octanoyl)lysine  (cytoplasm)
   Genes: LIP2 [YLR239C]
   Note: added after new annotation (PR #142)

4. lipoyl-[acp]:protein N6-lipoyltransferase (r_4281)
   Apoprotein + Lipoyl-[acp] ⇌ ACP1 + Protein N6-(lipoyl)lysine  (cytoplasm)
   Genes: LIP2 [YLR239C]
   Note: added after new annotation (PR #142)

5. protein N6-(octanoyl)lysine:sulfur sulfurtransferase (r_4323)
   2 S-adenosyl-L-methionine + Protein N6-(octanoyl)lysine + 2 Sulfur donor ⇌ 2 L-methionine + Protein N6-(lipoyl)lysine + 2 5'-Deoxyadenosine  (cytoplasm)
   Genes: LIP5 [YOR196C]
   Note: added after new annotation (PR #142)

6. octanoyl-[acp]:sulfur sulfurtransferase (r_4324)
   octanoyl-ACP + 2 S-adenosyl-L-methionine + 2 Sulfur donor ⇌ 2 L-methionine + Lipoyl-[acp] + 2 5'-Deoxyadenosine  (cytoplasm)
   Genes: LIP5 [YOR196C]
   Note: added after new annotation (PR #142)

Genes: AIM22, LIP2, LIP5